Generated by homology with MetaCyc database (JunGeng/Microbiota-D3): cob(II)yrinate a,c-diamide biosynthesis I (early cobalt insertion)
Organism: Bilophila wadsworthia ATCC 49260
8 reactions and 11 genes.

- cobalt-precorrin-8 -> cobyrinate + H+ in the system. cobalt-precorrin-8 methylmutase (EC 5.4.99.60), encoded by WP_005023864.1 or WP_029436038.1.
- cobalt-precorrin-5B + S-Adenosyl-L-methionine -> S-adenosyl-L-homocysteine + cobalt-precorrin-6A in the system. cobalt-precorrin-5B (C1)-methyltransferase (EC 2.1.1.195), encoded by WP_029436039.1 or WP_029436754.1.
- cobalt-precorrin-4 + S-Adenosyl-L-methionine -> S-adenosyl-L-homocysteine + cobalt-precorrin-5A + H+ in the system. cobalt precorrin-4 (C11)-methyltransferase (EC 2.1.1.271), encoded by WP_029436041.1 or WP_029436752.1. PMID 9665173.
- S-Adenosyl-L-methionine + uroporphyrinogen-III -> S-adenosyl-L-homocysteine + precorrin-1 + H+ in the system. uroporphyrinogen-III C-methyltransferase;uroporphyrin-III (C2)-methyltransferase;S-adenosyl-L-methionine:uroporphyrinogen-III C-methyltransferase;uroporphyrinogen-III (C2)-methyltransferase, encoded by WP_029436231.1.
- precorrin-1 + S-Adenosyl-L-methionine -> S-adenosyl-L-homocysteine + precorrin-2 in the system. uroporphyrinogen-III (C7)-methyltransferase;uroporphyrin-III (C7)-methyltransferase;precorrin-1 C-methyltransferase;S-adenosyl-L-methionine:precorrin-1 C-methyltransferase, encoded by WP_029436231.1.
- precorrin-2 + NAD+ -> NADH + 2 H+ + sirohydrochlorin in the system. precorrin-2 dehydrogenase (EC 1.3.1.76), encoded by WP_029436231.1.
- Co2+ + sirohydrochlorin -> cobalt-sirohydrochlorin + 2 H+ in the system. sirohydrochlorin cobaltochelatase (EC 4.99.1.3), encoded by WP_029434568.1 or WP_051643874.1.
- cobalt-sirohydrochlorin + S-Adenosyl-L-methionine -> S-adenosyl-L-homocysteine + cobalt-factor III + H+ in the system. cobalt-sirohydrochlorin (C20)-methyltransferase (EC 2.1.1.151), encoded by WP_029434569.1 or WP_029436036.1.

Genes: WP_029436231.1, WP_029434568.1, WP_051643874.1, WP_005023864.1, WP_029436038.1, WP_029436039.1, WP_029436754.1, WP_029436041.1, WP_029436752.1, WP_029434569.1, WP_029436036.1